One subsystem of AGORA 1.03 Escherichia fergusonii ATCC 35469, a genome-scale metabolic model of Escherichia fergusonii ATCC 35469: 14 reactions and 16 genes.

reaction | equation | compartment | EC | gene rule | PMID
Erythrose 4-phosphate dehydrogenase | D-Erythrose 4-phosphate + H2O + NAD+ ⇌ 4-Phospho-D-erythronate + 2 H+ + NADH | cytosol | 1.2.1.72 | 585054.5.peg.1247 or 585054.5.peg.1532 | -
Erythronate 4-phosphate (4per) dehydrogenase | 4-Phospho-D-erythronate + NAD+ ⇌ H+ + NADH + 2-Oxo-3-hydroxy-4-phosphobutanoate | cytosol | 1.1.1.290 | 585054.5.peg.2758 or 585054.5.peg.809 | -
O-Phospho-4-hydroxy-L-threonine:2-oxoglutarate aminotransferase | L-glutamate(1-) + 2-Oxo-3-hydroxy-4-phosphobutanoate ⇌ 2-Oxoglutarate + O-Phospho-4-hydroxy-L-threonine | cytosol | 2.6.1.52 | 585054.5.peg.65 | -
4-Hydroxy-L-threonine synthase | H2O + O-Phospho-4-hydroxy-L-threonine → 4-Hydroxy-L-threonine + phosphate | cytosol | 4.2.3, 4.2.3.1 | g.2499.peg.3076 | -
Pyridoxine 5-phosphate synthase | 1-deoxy-D-xylulose 5-phosphate + NAD+ + O-Phospho-4-hydroxy-L-threonine → CO2 + 2 H2O + H+ + NADH + Pyridoxine 5-phosphate + phosphate | cytosol | - | 585054.5.peg.497 | -
Pyridoxine 5-Phosphate Oxidase | O2 + Pyridoxine 5-phosphate → Hydrogen peroxide + Pyridoxal 5-phosphate | cytosol | - | g.2499.peg.487 | -
pyridoxine 5-phosphate oxidase (anaerboic | NAD+ + Pyridoxine 5-phosphate → H+ + NADH + Pyridoxal 5-phosphate | cytosol | - | 585054.5.peg.1358 | -
NAD-dependent threonine 4-phosphate dehydrogenase | NAD+ + O-Phospho-4-hydroxy-L-threonine ⇌ 2-Amino-3-oxo-4-phosphonooxybutyrate + H+ + NADH | cytosol | - | g.2499.peg.3403 or g.2499.peg.3403 | -
4-hydroxythreonine-4-phosphate dehydrogenase | 2-Amino-3-oxo-4-phosphonooxybutyrate + H+ → 3-Amino-2-oxopropyl phosphate + CO2 | cytosol | - | g.2499.peg.3403 | -
pyridoxine 5-phosphate synthase | 3-Amino-2-oxopropyl phosphate + 1-deoxy-D-xylulose 5-phosphate → 2 H2O + H+ + Pyridoxine 5-phosphate + phosphate | cytosol | - | g.2499.peg.3875 | -
Pyridoxamine Kinase | ATP + Pyridoxamine → ADP + H+ + Pyridoxamine 5-phosphate | cytosol | 2.7.1.35 | (g.2499.peg.268 or g.2499.peg.4149) or g.2499.peg.2959 | -
Pyridoxamine 5-Phosphate Oxidase | H2O + O2 + Pyridoxamine 5-phosphate → Hydrogen peroxide + Ammonium + Pyridoxal 5-phosphate | cytosol | - | 585054.5.peg.1358 | -
Pyridoxal Kinase | ATP + Pyridoxal → ADP + H+ + Pyridoxal 5-phosphate | cytosol | 2.7.1.35 | 585054.5.peg.1360 or 585054.5.peg.723 | -
Pyridoxine Kinase | ATP + Pyridoxine → ADP + H+ + Pyridoxine 5-phosphate | cytosol | 2.7.1.35 | (g.2499.peg.4149 or g.2499.peg.268) or g.2499.peg.2959 | -

Subsystem: Vitamin B6 metabolism